Pseudomonas_putida_KT2440_SEED_model (yw595/SEED): Inositol catabolism
Organism: Pseudomonas putida KT2440
3 reactions and 3 genes.

1. 1D-myo-Inositol 3-phosphate phosphahydrolase (rxn00883), EC 3.1.3.25
   H2O + Inositol 3-phosphate → Phosphate + H+ + L-Inositol  (cytosol)
   Genes: peg.829

2. 3-Oxopropanoate:NAD+ oxidoreductase (decarboxylating, (rxn00501), EC 1.2.1.18
   NAD + CoA + 3-Oxopropanoate ⇌ NADH + CO2 + Acetyl-CoA  (cytosol)
   Genes: (peg.4606) or (peg.590)

3. myo-Inositol 4-phosphate phosphahydrolase (rxn00882), EC 3.1.3.25
   H2O + Inositol 4-phosphate → Phosphate + H+ + L-Inositol  (cytosol)
   Genes: peg.829